One subsystem of Gut microbiome atlas model msp_1028c, a genome-scale metabolic model of Prevotella intermedia (metagenomic species pangenome msp_1028c): 8 reactions.
The model file names no subsystems; reactions are grouped by the subsystem or pathway that their identifiers have in BiGG, VMH, KEGG or MetaCyc, so a group may be only a fragment of its pathway.

reaction | equation | compartment | EC | gene rule | PMID
D-Glucosamine 1-phosphate 1,6-phosphomutase | D-Glucosamine1-phosphate ⇌ D-Glucosamine phosphate | cytosol | 5.4.2.10, 5.4.2.2 | - | -
Acetyl-CoA:D-glucosamine-1-phosphate N-acetyltransferase | Acetyl-CoA + D-Glucosamine1-phosphate → CoA + H+ + N-Acetyl-D-glucosamine1-phosphate | cytosol | 2.3.1.157, 2.3.1.4 | - | -
UTP:N-acetyl-alpha-D-glucosamine-1-phosphate uridylyltransferase | UTP + N-Acetyl-D-glucosamine1-phosphate ⇌ PPi + UDP-N-acetylglucosamine | cytosol | 2.7.7.23 | - | -
UDP-N-acetyl-D-glucosamine 2-epimerase | UDP-N-acetylglucosamine ⇌ UDP-N-acetyl-D-mannosamine | cytosol | 5.1.3.14 | - | -
rxn01953 | H2O + UDP-N-acetyl-D-mannosamine → UDP + N-Acetyl-D-mannosamine | cytosol | 3.1.4.-, 5.1.3.14 | - | -
Phosphoenolpyruvate:UDP-N-acetyl-D-glucosamine | UDP-N-acetylglucosamine + Phosphoenolpyruvate ⇌ Phosphate + H+ + UDP-N-acetylglucosamine enolpyruvate | cytosol | 2.5.1.7 | - | -
UDP-N-acetylmuramate:NADP+ oxidoreductase | NADH + H+ + UDP-N-acetylglucosamine enolpyruvate → NAD + UDP-MurNAc | cytosol | 1.1.1.158 | - | -
UDP-N-acetylmuramate:NADP+ oxidoreductase | NADPH + H+ + UDP-N-acetylglucosamine enolpyruvate → NADP + UDP-MurNAc | cytosol | 1.1.1.158 | - | -

Subsystem: Amino sugar and nucleotide sugar metabolism